AGORA2 Streptococcus pneumoniae GA44378: Cell wall biosynthesis
Organism: Streptococcus pneumoniae GA44378
52 reactions and 21 genes.

- N-Acetyl-beta-D-mannosaminyl-1,4-N-acetyl-D- glucosaminyldiphosphoundecaprenol + 45 CDPglycerol ⇌ 45 CMP + 45 H+ + Prenol-45n teichoic acid in the cytosol. CDP-glycerol polyglycerophosphate glycerophosphotransferase, no gene assigned.
- 45 D-alanine + 45 ATP + Prenol-45n teichoic acid → 45 AMP + 45 H2O + 45 Diphosphate + Prenol-45n teichoic acid-alanine substituted in the cytosol. D-alanine-polyphosphoribitol ligase, encoded by SPAR82_RS14120 and SPAR82_RS14125 and SPAR82_RS14130 and SPAR82_RS14115.
- Peptidoglycan polymer (n-1 subunits) + Prenol-45n teichoic acid-alanine substituted ⇌ glycerol teichoic acid (n=45), linked, D-ala substituted + Undecaprenyl phosphate in the cytosol. Teichoic acid D-alanine substituted export, no gene assigned.
- UDP-N-acetyl-alpha-D-glucosamine(2-) + Undecaprenyl phosphate → UMP + Undecaprenyl diphospho N-acetyl-glucosamine in the cytosol. UDP-N-acetylglucosamine:undecaprenylphosphate N-acetylglucosamine -1-phosphate transferase (EC 2.7.8.33), no gene assigned.
- H2O + 30 UDP-N-acetyl-D-galactosamine(2-) + 30 UDPglucose ⇌ minor teichoic acid (acetylgalactosamine glucose phosphate, n=30) + 30 UDP + 30 UMP in the cytosol. Minor teichoic acid synthesis (n=30), no gene assigned.
- UDP-N-acetylmuramoyl-L-alanyl-gamma-D-glutamyl-L-lysyl-D-alanyl-D-alanine + Undecaprenyl phosphate → Undecaprenyl-diphospho-N-acetylmuramoyl-L-alanyl-gamma-D-glutamyl-L-lysyl-D-alanyl-D-alanine + UMP in the cytosol. phospho-N-acetylmuramoyl-pentapeptide-transferase (gamma-glutamate) (EC 2.7.8.13), encoded by SPAR82_RS04840.
- Undecaprenyl-diphospho-N-acetylmuramoyl-L-alanyl-gamma-D-glutamyl-L-lysyl-D-alanyl-D-alanine + UDP-N-acetyl-alpha-D-glucosamine(2-) → H+ + Undecaprenyl-diphospho-N-acetylmuramoyl-(N-acetylglucosamine)-L-alanyl-gamma-D-glutamyl-L-lysyl-D-alanyl-D-alanine + UDP in the cytosol. UDP-N-acetylglucosamine-N-acetylmuramyl-(pentapeptide)pyrophosphoryl-undecaprenol N-acetylglucosamine transferase (EC 2.4.1.227), encoded by SPAR82_RS06305.
- ATP + Ammonium + Undecaprenyl-diphospho-N-acetylmuramoyl-(N-acetylglucosamine)-L-alanyl-gamma-D-glutamyl-L-lysyl-D-alanyl-D-alanine → ADP + H+ + phosphate + Undecaprenyl-diphospho-N-acetylmuramoyl-(N-acetylglucosamine)-L-alanyl-D-isoglutaminyl-L-lysyl-D-alanyl-D-alanine in the cytosol. glutamine synthetase (uaaGgla) (EC 6.3.1.2), encoded by SPAR82_RS05525.
- Undecaprenyl phosphate + UDP-N-acetylmuramoyl-L-alanyl-D-glutamyl-meso-2,6-diaminopimeloyl-D-alanyl-D-alanine → Undecaprenyl-diphospho-N-acetylmuramoyl-L-alanyl-D-glutamyl-meso-2,6-diaminopimeloyl-D-alanyl-D-alanine + UMP in the cytosol. phospho-N-acetylmuramoyl-pentapeptide-transferase (meso-2,6-diaminopimelate) (EC 2.7.8.13), encoded by SPAR82_RS04840.
- UDP-N-acetyl-alpha-D-glucosamine(2-) + Undecaprenyl-diphospho-N-acetylmuramoyl-L-alanyl-D-glutamyl-meso-2,6-diaminopimeloyl-D-alanyl-D-alanine → H+ + Undecaprenyl-diphospho-N-acetylmuramoyl-(N-acetylglucosamine)-L-ala-D-glu-meso-2,6-diaminopimeloyl-D-ala-D-ala + UDP in the cytosol. UDP-N-acetylglucosamine-N-acetylmuramyl-(pentapeptide)pyrophosphoryl-undecaprenol N-acetylglucosamine transferase (EC 2.4.1.227), encoded by SPAR82_RS06305.
- ATP + Ammonium + Undecaprenyl-diphospho-N-acetylmuramoyl-(N-acetylglucosamine)-L-ala-D-glu-meso-2,6-diaminopimeloyl-D-ala-D-ala → ADP + H+ + phosphate + Undecaprenyl-diphospho-N-acetylmuramoyl-(N-acetylglucosamine)-L-alanyl-D-glutaminyl-meso-2,6-diaminopimeloyl-D-alanyl-D-alanine in the cytosol. glutamine synthetase (uaagmda) (EC 6.3.1.2), encoded by SPAR82_RS05525.
- Peptidoglycan polymer (n-1 subunits) + H+ + Undecaprenyl-diphospho-N-acetylmuramoyl-(N-acetylglucosamine)-L-ala-D-glu-meso-2,6-diaminopimeloyl-D-ala-D-ala → Peptidoglycan polymer (n subunits) + CO2 + Undecaprenyl diphosphate in the cytosol. Peptidoglycan subunit synthesis, encoded by SPAR82_RS13200 or SPAR82_RS04980 or SPAR82_RS13725.
- H2O + Undecaprenyl diphosphate → H+ + phosphate + Undecaprenyl phosphate in the cytosol. undecaprenyl-diphosphatase (EC 3.6.1.27), encoded by SPAR82_RS05380.
- Peptidoglycan polymer (n-1 subunits) + Prenol-45n teichoic acid-glucose substituted ⇌ glycerol teichoic acid (n=45), linked, glucose substituted + Undecaprenyl phosphate in the cytosol. Teichoic acid glucose substituted export, no gene assigned.
- Peptidoglycan polymer (n-1 subunits) + Prenol-45n teichoic acid ⇌ glycerol teichoic acid (n=45), linked, unsubstituted + Undecaprenyl phosphate in the cytosol. Teichoic acid unsubstituted export, no gene assigned.
- Prenol-45n teichoic acid + 45 UDPglucose ⇌ 45 H+ + Prenol-45n teichoic acid-glucose substituted + 45 UDP in the cytosol. Polyglycerol-phosphate alpha-glucosyltransferase, no gene assigned.
- Acetyl-CoA + D-Glucosamine 1-phosphate → N-Acetyl-D-glucosamine 1-phosphate + CoA + H+ in the cytosol. glucosamine-1-phosphate N-acetyltransferase (EC 2.3.1.157), encoded by 760823.3.920_5_4.peg.
- ATP + Ammonium + Undecaprenyl-diphospho-N-acetylmuramoyl-(N-acetylglucosamine)-L-alanyl-D-glutamyl-L-lysyl-D-alanyl-D-alanine → ADP + H+ + phosphate + Undecaprenyl-diphospho-N-acetylmuramoyl-(N-acetylglucosamine)-L-alanyl-D-glutaminyl-L-lysyl-D-alanyl-D-alanine in the cytosol. glutamine synthetase (uaaAgld) (EC 6.3.1.2), encoded by SPAR82_RS05525.
- Glycerol 3-phosphate + fa6coa,Iso-C16:0 CoA Isohexadecanoyl-CoA ⇌ 1-hexadecanoyl-sn-glycerol 3-phosphate + CoA in the cytosol. Hexadecanoyl(palmitoyl)-glycerol-3-phosphate O-acyltransferase, encoded by SPAR82_RS07050 and SPAR82_RS03540.
- 1,2-Diisoheptadecanoyl-sn-glycerol + UDPglucose ⇌ H+ + Monoglucosyl-1,2 diisoheptadecanoylglycerol + UDP in the cytosol. isoheptadecanoyl-UDP-glucosyltransferase (monoglucosyl), no gene assigned.
- Monoglucosyl-1,2 diisoheptadecanoylglycerol + UDPglucose ⇌ Diglucosyl-1,2 diisoheptadecanoylglycerol + H+ + UDP in the cytosol. isoheptadecanoyl-UDP-glucosyltransferase (diglucosyl), no gene assigned.
- 24 CDPglycerol + Diglucosyl-1,2 diisoheptadecanoylglycerol ⇌ 24 CMP + 24 H+ + Isoheptadecanoyllipoteichoic acid (n=24), linked, unsubstituted in the cytosol. isoheptadecanoyl-lipoteichoic acid synthesis (n=24), linked, unsubstituted (EC 2.7.8.12), no gene assigned.
- Isoheptadecanoyllipoteichoic acid (n=24), linked, unsubstituted + 24 UDPglucose ⇌ 24 H+ + Isoheptadecanoyllipoteichoic acid (n=24), linked, glucose substituted + 24 UDP in the cytosol. Isoheptadecanoyl-lipoteichoic acid synthesis n=24 linked glucose substituted, no gene assigned.
- 24 D-alanine + 24 ATP + Isoheptadecanoyllipoteichoic acid (n=24), linked, unsubstituted → 24 AMP + 24 H2O + Isoheptadecanoyllipoteichoic acid (n=24), linked, D-alanine substituted + 24 Diphosphate in the cytosol. Isoheptadecanoyl-lipoteichoic acid synthesis n=24 unlinked D-alanine substituted, encoded by SPAR82_RS14115.
- Isoheptadecanoyllipoteichoic acid (n=24), linked, unsubstituted + 24 UDP-N-acetyl-alpha-D-glucosamine(2-) ⇌ 24 H+ + Isoheptadecanoyllipoteichoic acid (n=24), linked, N-acetyl-D-glucosamine + 24 UDP in the cytosol. isoheptadecanoyl-lipoteichoic acid synthesis (n=24), linked, N-acetylglucosamine substituted (EC 2.7.8.-), no gene assigned.
- D-Glucosamine 1-phosphate ⇌ D-Glucosamine 6-phosphate in the cytosol. phosphoglucosamine mutase (EC 5.4.2.10), encoded by 760823.3.1552_3.peg.
- Glycerol 3-phosphate + Stearoyl-CoA (n-C18:0CoA) → 1-octadecanoyl-sn-glycerol 3-phosphate + CoA in the cytosol. Stearoyl-glycerol-3-phosphate O-acyltransferase, encoded by SPAR82_RS07050 and SPAR82_RS03540.
- 1,2-Diacyl-sn-glycerol (dioctadecanoyl, n-C18:0) + UDPglucose → H+ + Monoglucosyl-1,2 distearoylglycerol + UDP in the cytosol. Stearoyl-UDP-glucosyltransferase monoglucosyl, no gene assigned.
- Monoglucosyl-1,2 distearoylglycerol + UDPglucose → Diglucosyl-1,2 distearoylglycerol + H+ + UDP in the cytosol. Stearoyl-UDP-glucosyltransferase diglucosyl, no gene assigned.
- 24 CDPglycerol + Diglucosyl-1,2 distearoylglycerol ⇌ 24 CMP + 24 H+ + Stearoyllipoteichoic acid (n=24), linked, unsubstituted in the cytosol. stearoyl-lipoteichoic acid synthesis (n=24), linked, unsubstituted (EC 2.7.8.12), no gene assigned.
- Stearoyllipoteichoic acid (n=24), linked, unsubstituted + 24 UDPglucose ⇌ 24 H+ + Stearoyllipoteichoic acid (n=24), linked, glucose substituted + 24 UDP in the cytosol. Stearoyl-lipoteichoic acsd synthesis n=24 linked glucose substituted, no gene assigned.
- 24 D-alanine + 24 ATP + Stearoyllipoteichoic acid (n=24), linked, unsubstituted → 24 AMP + 24 H2O + 24 Diphosphate + Stearoyllipoteichoic acid (n=24), linked, D-alanine substituted in the cytosol. Stearoyl-lipoteichoic acid synthesis n=24 unlinked D-alanine substituted, encoded by SPAR82_RS14115.
- Stearoyllipoteichoic acid (n=24), linked, unsubstituted + 24 UDP-N-acetyl-alpha-D-glucosamine(2-) ⇌ 24 H+ + Stearoyllipoteichoic acid (n=24), linked, N-acetyl-D-glucosamine + 24 UDP in the cytosol. stearoyl-lipoteichoic acid synthesis (n=24), linked, N-acetylglucosamine substituted (EC 2.7.8.-), no gene assigned.
- Glycerol 3-phosphate + Tetradecanoyl-CoA (n-C14:0CoA) ⇌ 1-tetradecanoyl-sn-glycerol 3-phosphate + CoA in the cytosol. Tetradecanoyl-CoA(myristoyl)-glycerol-3-phosphate O-acyltransferase, encoded by SPAR82_RS07050 and SPAR82_RS03540.
- dTDP-4-dehydro-6-deoxy-alpha-D-glucose(2-) → dTDP-4-dehydro-6-deoxy-L-mannose(2-) in the cytosol. DTDP-4-Dehydrorhamnose 3, 5-Epimerase (EC 5.1.3.13), encoded by SPAR82_RS04945.
- 24 CDPglycerol + Diglucosyl-1,2 dianteisoheptadecanoylglycerol ⇌ Anteisoheptadecanoyllipoteichoic acid (n=24), linked, unsubstituted + 24 CMP + 24 H+ in the cytosol. anteisoheptadecanoyl-lipoteichoic acid synthesis (n=24), linked, unsubstituted (EC 2.7.8.12), no gene assigned.
- Anteisoheptadecanoyllipoteichoic acid (n=24), linked, unsubstituted + 24 UDPglucose ⇌ Anteisoheptadecanoyllipoteichoic acid (n=24), linked, glucose substituted + 24 H+ + 24 UDP in the cytosol. Anteisoheptadecanoyl-lipoteichoic acid synthesis n=24 linked glucose substituted, no gene assigned.
- Anteisoheptadecanoyllipoteichoic acid (n=24), linked, unsubstituted + 24 D-alanine + 24 ATP → Anteisoheptadecanoyllipoteichoic acid (n=24), linked, D-alanine substituted + 24 AMP + 24 H2O + 24 Diphosphate in the cytosol. Anteisoheptadecanoyl-lipoteichoic acid synthesis n=24 unlinked D-alanine substituted, encoded by SPAR82_RS14115.
- Anteisoheptadecanoyllipoteichoic acid (n=24), linked, unsubstituted + 24 UDP-N-acetyl-alpha-D-glucosamine(2-) ⇌ Anteisoheptadecanoyllipoteichoic acid (n=24), linked, N-acetyl-D-glucosamine + 24 H+ + 24 UDP in the cytosol. anteisoheptadecanoyl-lipoteichoic acid synthesis (n=24), linked, N-acetylglucosamine substituted (EC 2.7.8.-), no gene assigned.
- 24 D-alanine + 24 ATP + Myristoyllipoteichoic acid (n=24), linked, unsubstituted → 24 AMP + 24 H2O + Myristoyllipoteichoic acid (n=24), linked, D-alanine substituted + 24 Diphosphate in the cytosol. Myristoyl-lipoteichoic acid synthesis n=24 unlinked D-alanine substituted, encoded by SPAR82_RS14115.
- 24 D-alanine + 24 ATP + Palmitoyllipoteichoic acid (n=24), linked, unsubstituted → 24 AMP + 24 H2O + Palmitoyllipoteichoic acid (n=24), linked, D-alanine substituted + 24 Diphosphate in the cytosol. Palmitoyl-lipoteichoic acid synthesis n=24 unlinked D-alanine substituted, encoded by SPAR82_RS14115.
- Anteisopentadecanoyllipoteichoic acid (n=24), linked, unsubstituted + 24 D-alanine + 24 ATP → Anteisopentadecanoyllipoteichoic acid (n=24), linked, D-alanine substituted + 24 AMP + 24 H2O + 24 Diphosphate in the cytosol. Anteisopentadecanoyl-lipoteichoic acid synthesis n=24 unlinked D-alanine substituted, encoded by SPAR82_RS14115.
- 24 D-alanine + 24 ATP + Isotetradecanoyllipoteichoic acid (n=24), linked, unsubstituted → 24 AMP + 24 H2O + Isotetradecanoyllipoteichoic acid (n=24), linked, D-alanine substituted + 24 Diphosphate in the cytosol. Isotetradecanoyl-lipoteichoic acid synthesis n=24 unlinked D-alanine substituted, encoded by SPAR82_RS14115.
- 24 D-alanine + 24 ATP + Isopentadecanoyllipoteichoic acid (n=24), linked, unsubstituted → 24 AMP + 24 H2O + Isopentadecanoyllipoteichoic acid (n=24), linked, D-alanine substituted + 24 Diphosphate in the cytosol. Isopentadecanoyl-lipoteichoic acid synthesis n=24 unlinked D-alanine substituted, encoded by SPAR82_RS14115.
- 24 D-alanine + 24 ATP + Isohexadecanoyllipoteichoic acid (n=24), linked, unsubstituted → 24 AMP + 24 H2O + Isohexadecanoyllipoteichoic acid (n=24), linked, D-alanine substituted + 24 Diphosphate in the cytosol. Isohexadecanoyl-lipoteichoic acid synthesis n=24 unlinked D-alanine substituted, encoded by SPAR82_RS14115.
- H+ + NADPH + UDP-N-acetyl-3-O-(1-carboxyvinyl)-D-glucosamine → NADP+ + UDP-N-acetylmuramate in the cytosol. UDP-N-acetylenolpyruvoylglucosamine reductase (EC 1.1.1.158), encoded by SPAR82_RS09925.
- L-alanine + ATP + UDP-N-acetylmuramate → ADP + H+ + phosphate + UDP-N-acetylmuramoyl-L-alanine in the cytosol. UDP-N-acetylmuramoyl-L-alanine synthetase (EC 6.3.2.8), encoded by SPAR82_RS10535.
- ATP + D-Glutamate + UDP-N-acetylmuramoyl-L-alanine → ADP + H+ + phosphate + UDP-N-acetylmuramoyl-L-alanyl-D-glutamate in the cytosol. UDP-N-acetylmuramoyl-L-alanyl-D-glutamate synthetase (EC 6.3.2.9), encoded by SPAR82_RS06300.
- meso-2,6-Diaminoheptanedioate + ATP + UDP-N-acetylmuramoyl-L-alanyl-D-glutamate → ADP + H+ + phosphate + UDP-N-acetylmuramoyl-L-alanyl-D-gamma-glutamyl-meso-2,6-diaminopimelate in the cytosol. UDP-N-acetylmuramoyl-L-alanyl-D-glutamyl-meso-2,6-diaminopimelate synthetase (EC 6.3.2.13), no gene assigned.
- D-Alanyl-D-alanine + ATP + UDP-N-acetylmuramoyl-L-alanyl-D-gamma-glutamyl-meso-2,6-diaminopimelate → ADP + H+ + phosphate + UDP-N-acetylmuramoyl-L-alanyl-D-glutamyl-meso-2,6-diaminopimeloyl-D-alanyl-D-alanine in the cytosol. UDP-N-acetylmuramoyl-L-alanyl-D-glutamyl-meso-2,6-diaminopimeloyl-D-alanyl-D-alanine synthetase (EC 6.3.2.15), no gene assigned.
- Farnesyl diphosphate + 8 Isopentenyl diphosphate → 8 Diphosphate + Undecaprenyl diphosphate in the cytosol. Undecaprenyl diphosphate synthase (EC 2.5.1.31), encoded by SPAR82_RS04550.
- 2-Octaprenyl-6-methoxy-1,4-benzoquinone + S-Adenosyl-L-methionine → 2-Octaprenyl-3-methyl-6-methoxy-1,4-benzoquinone + S-Adenosyl-L-homocysteine + H+ in the cytosol. URFGTT (EC 2.1.1.-), encoded by 760823.3.1570_13.peg.

Genes: SPAR82_RS14120, SPAR82_RS14125, SPAR82_RS14130, SPAR82_RS14115, 760823.3.920_5_4.peg, SPAR82_RS05525, SPAR82_RS07050, SPAR82_RS03540, SPAR82_RS04840, SPAR82_RS13200, SPAR82_RS04980, SPAR82_RS13725, 760823.3.1552_3.peg, SPAR82_RS04945, SPAR82_RS06305, SPAR82_RS06300, SPAR82_RS10535, SPAR82_RS09925, SPAR82_RS05380, SPAR82_RS04550, 760823.3.1570_13.peg